Pathway: Cyanoamino acid metabolism - Rhodococcus sp. ZPP
KEGG pathway rhzp00460
Organism: Rhodococcus sp. ZPP (Prokaryotes > Bacteria > Actinomycetota > Rhodococcus)
Genes are placed on KEGG's reference pathway by orthology. The organism may not use every step.
Only part of this genome's gene assignments is listed here.
Class: Metabolism > Metabolism of other amino acids

Reactions
  3-Cyano-L-alanine => gamma-Glutamyl-beta-cyanoalanine. 3-Cyano-L-alanine + L-Glutamate <=> gamma-Glutamyl-beta-cyanoalanine + H2O (R03970, EC 2.3.2.2). Catalysed by gamma-glutamyltranspeptidase / glutathione hydrolase: ggt (HYG77_12880).
  3-Aminopropiononitrile => gamma-Glutamyl-beta-aminopropiononitrile. 3-Aminopropiononitrile + L-Glutamate <=> gamma-Glutamyl-beta-aminopropiononitrile + H2O (R03971, EC 2.3.2.2). Catalysed by gamma-glutamyltranspeptidase / glutathione hydrolase: ggt.
  Dhurrin => (S)-4-Hydroxymandelonitrile. Dhurrin + H2O <=> (S)-4-Hydroxymandelonitrile + beta-D-Glucose (R10035, EC 3.2.1.21). Catalysed by beta-glucosidase: HYG77_02760.
  Prunasin => Mandelonitrile. Prunasin + H2O <=> Mandelonitrile + D-Glucose (R02558, EC 3.2.1.21). Catalysed by beta-glucosidase: HYG77_02760.
  Amygdalin => Prunasin. Prunasin + D-Glucose <=> Amygdalin + H2O (R02985, EC 3.2.1.21). Catalysed by beta-glucosidase: HYG77_02760.
  Lotaustralin => (2R)-2-Hydroxy-2-methylbutanenitrile. Lotaustralin + H2O <=> (2R)-2-Hydroxy-2-methylbutanenitrile + beta-D-Glucose (R10039, EC 3.2.1.21). Catalysed by beta-glucosidase: HYG77_02760.
  Linamarin => Acetone cyanohydrin. Linamarin + H2O <=> Acetone cyanohydrin + beta-D-Glucose (R10040, EC 3.2.1.21). Catalysed by beta-glucosidase: HYG77_02760.
